One subsystem of AGORA2 Bacillus mycoides DSM 2048, a genome-scale metabolic model of Bacillus mycoides DSM 2048, version 2.01: 180 reactions and 39 genes (part 1 of 2).

reaction | equation | compartment | EC | gene rule | PMID
14-methyl-hexa-decanoyl-ACP[acyl-carrier-protein] transferase | 14-methyl-hexa-decanoyl-ACP + Coenzyme A <=> acyl carrier protein + fa12coa,Anteiso-C17:0 CoA Anteisoheptadecanoyl-CoA | cytosol | 2.3.1.180 | g.2087.peg.3369 | -
2-methylbutanoyl-CoA[acyl-carrier-protein] transferase | 2-methylbutanoyl-CoA(4-) + acyl carrier protein <=> 2-methylbutanoyl-ACP,2-methylbutyryl-ACP + Coenzyme A | cytosol | 2.3.1.180 | g.2087.peg.3369 | -
12-methyl-tetra-decanoyl-ACP[acyl-carrier-protein] transferase | 12-methyl-tetra-decanoyl-ACP + Coenzyme A <=> acyl carrier protein + fa4coa,Anteiso-C15:0 CoA Anteisopentadecanoyl-CoA | cytosol | 2.3.1.180 | g.2087.peg.3369 | -
2-methylpropionyl-CoA[acyl-carrier-protein] transferase | acyl carrier protein + isobutyryl-CoA(4-) <=> 2-methylpropionyl-ACP,isobutyryl-ACP + Coenzyme A | cytosol | 2.3.1.180 | g.2087.peg.3369 | -
14-methyl-pentadecanoyl-ACP[acyl-carrier-protein] transferase | 14-methyl-pentadecanoyl-ACP + Coenzyme A <=> acyl carrier protein + fa6coa,Iso-C16:0 CoA Isohexadecanoyl-CoA | cytosol | 2.3.1.180 | g.2087.peg.3369 | -
15-methyl-hexa-decanoyl-ACP[acyl-carrier-protein] transferase | 15-methyl-hexa-decanoyl-ACP + Coenzyme A <=> acyl carrier protein + fa11coa, Iso-C17:0 CoA Isoheptadecanoyl-CoA | cytosol | 2.3.1.180 | g.2087.peg.3369 | -
13-methyl-tetra-decanoyl-ACP[acyl-carrier-protein] transferase | 13-methyl-tetra-decanoyl-ACP + Coenzyme A <=> acyl carrier protein + fa3coa,Iso-C15:0 CoA Isopentadecanoyl-CoA | cytosol | 2.3.1.180 | g.2087.peg.3369 | -
12-methyl-tridecanoyl-ACP[acyl-carrier-protein] transferase | 12-methyl-tridecanoyl-ACP + Coenzyme A <=> acyl carrier protein + fa1coa,Iso-C14:0 CoA Isotetradecanoyl-CoA | cytosol | 2.3.1.180 | g.2087.peg.3369 | -
3-methylbutanoyl-CoA[acyl-carrier-protein] transferase | acyl carrier protein + Isovaleryl-CoA <=> 3-methylbutanoyl-ACP,isovaleryl-ACP + Coenzyme A | cytosol | 2.3.1.180 | g.2087.peg.3369 | -
hexadecanoyl-ACP[acyl-carrier-protein] transferase | Coenzyme A + Palmitoyl-ACP (n-C16:0ACP) <=> acyl carrier protein + Palmitoyl-CoA (n-C16:0CoA) | cytosol | 2.3.1.180 | g.2087.peg.3369 | -
stearyl-ACP[acyl-carrier-protein] transferase | Coenzyme A + Octadecanoyl-ACP (n-C18:0ACP) <=> acyl carrier protein + Stearoyl-CoA (n-C18:0CoA) | cytosol | 2.3.1.180 | g.2087.peg.3369 | -
tetradecanoyl-ACP[acyl-carrier-protein] transferase | Coenzyme A + Myristoyl-ACP (n-C14:0ACP) <=> acyl carrier protein + Tetradecanoyl-CoA (n-C14:0CoA) | cytosol | 2.3.1.180 | g.2087.peg.3369 | -
myristoyl-1-acylglycerol-3-phosphate O-acyltransferase | 1-tetradecanoyl-sn-glycerol 3-phosphate + Tetradecanoyl-CoA (n-C14:0CoA) => Coenzyme A + 1,2-ditetradecanoyl-sn-glycerol 3-phosphate | cytosol | 2.3.1.51 | g.2087.peg.1679 or g.2087.peg.3071 | -
CDP-diacylglycerol synthetase (n-C14:0) | CTP + proton + 1,2-ditetradecanoyl-sn-glycerol 3-phosphate => CDP-1,2-ditetradecanoylglycerol + Diphosphate | cytosol | 2.7.7.41 | g.2087.peg.3561 | -
Phosphatidylglycerol synthase (n-C14:0) | CDP-1,2-ditetradecanoylglycerol + Glycerol 3-phosphate => CMP + proton + Phosphatidylglycerophosphate (ditetradecanoyl, n-C14:0) | cytosol | 2.7.8.5 | g.2087.peg.3720 | -
phosphatidylglycerol phosphate phosphatase (n-C14:0) | Water + Phosphatidylglycerophosphate (ditetradecanoyl, n-C14:0) => Phosphatidylglycerol (ditetradecanoyl, n-C14:0) + hydrogenphosphate | cytosol | 3.1.3.27 | g.2087.peg.762 or g.2087.peg.1163 or g.2087.peg.4765 | -
myristoyl-cardiolipin synthase | 2 Phosphatidylglycerol (ditetradecanoyl, n-C14:0) <=> cardiolipin (tetratetradecanoyl, n-C14:0) + Glycerol | cytosol | 2.7.8.- | g.2087.peg.30 or g.2087.peg.552 or g.2087.peg.4344 or g.2087.peg.1317 or g.2087.peg.5762 or g.2087.peg.5408 or g.2087.peg.4650 or g.2087.peg.5266 or g.2087.peg.1446 | -
palmitoyl-cardiolipin synthase | 2 Phosphatidylglycerol (dihexadecanoyl, n-C16:0) <=> cardiolipin (tetrahexadecanoyl, n-C16:0) + Glycerol | cytosol | 2.7.8.- | g.2087.peg.5266 or g.2087.peg.1446 or g.2087.peg.4650 or g.2087.peg.5408 or g.2087.peg.5762 or g.2087.peg.4344 or g.2087.peg.1317 or g.2087.peg.30 or g.2087.peg.552 | -
stearoyl-cardiolipin synthase | 2 Phosphatidylglycerol (dioctadecanoyl, n-C18:0) <=> cardiolipin (tetraoctadecanoyl, n-C18:0) + Glycerol | cytosol | 2.7.8.- | g.2087.peg.5408 or g.2087.peg.5762 or g.2087.peg.4344 or g.2087.peg.1317 or g.2087.peg.30 or g.2087.peg.552 or g.2087.peg.5266 or g.2087.peg.1446 or g.2087.peg.4650 | -
anteisopentadecanoyl-cardiolipin synthase | 2 Phosphatidylglycerol (12-methyl-tetradecanoyl, anteiso-C15) <=> cardiolipin (12-methyl-tetradecanoyl, anteiso-C15) + Glycerol | cytosol | 2.7.8.- | g.2087.peg.5266 or g.2087.peg.1446 or g.2087.peg.4650 or g.2087.peg.30 or g.2087.peg.552 or g.2087.peg.5762 or g.2087.peg.5408 or g.2087.peg.4344 or g.2087.peg.1317 | -
anteisoheptadecanoyl-cardiolipin synthase | 2 Phosphatidylglycerol (14-methyl-hexadecanoyl, anteiso-C17) <=> cardiolipin (14-methyl-hexadecanoyl, anteiso-C17) + Glycerol | cytosol | 2.7.8.- | g.2087.peg.552 or g.2087.peg.30 or g.2087.peg.1317 or g.2087.peg.4344 or g.2087.peg.5408 or g.2087.peg.5762 or g.2087.peg.4650 or g.2087.peg.1446 or g.2087.peg.5266 | -
isotetradecanoyl-cardiolipin synthase | 2 Phosphatidylglycerol (12-methyltridecanoyl, iso-C14) <=> cardiolipin (12-methyl-tridecanoyl, iso-C14) + Glycerol | cytosol | 2.7.8.- | g.2087.peg.1446 or g.2087.peg.5266 or g.2087.peg.4650 or g.2087.peg.552 or g.2087.peg.30 or g.2087.peg.5408 or g.2087.peg.5762 or g.2087.peg.1317 or g.2087.peg.4344 | -
isopentadecanoyl-cardiolipin synthase | 2 Phosphatidylglycerol (13-methyltetradecanoyl, iso-C15) <=> cardiolipin (13-methyl-tetradecanoyl, iso-C15) + Glycerol | cytosol | 2.7.8.- | g.2087.peg.4650 or g.2087.peg.5266 or g.2087.peg.1446 or g.2087.peg.4344 or g.2087.peg.1317 or g.2087.peg.5408 or g.2087.peg.5762 or g.2087.peg.30 or g.2087.peg.552 | -
isohexadecanoyl-cardiolipin synthase | 2 Phosphatidylglycerol (14-methylpentadecanoyl, iso-C16) <=> cardiolipin (14-methyl-pentadecanoyl, iso-C16) + Glycerol | cytosol | 2.7.8.- | g.2087.peg.4650 or g.2087.peg.5266 or g.2087.peg.1446 or g.2087.peg.30 or g.2087.peg.552 or g.2087.peg.4344 or g.2087.peg.1317 or g.2087.peg.5408 or g.2087.peg.5762 | -
isoheptadecanoyl-cardiolipin synthase | 2 Phosphatidylglycerol (15-methyl-hexadecanoyl, iso-C17) <=> cardiolipin (15-methyl-hexadecanoyl, iso-C17) + Glycerol | cytosol | 2.7.8.- | g.2087.peg.4650 or g.2087.peg.5266 or g.2087.peg.1446 or g.2087.peg.30 or g.2087.peg.552 or g.2087.peg.4344 or g.2087.peg.1317 or g.2087.peg.5762 or g.2087.peg.5408 | -
Glycerol Kinase | ATP + Glycerol => ADP + Glycerol 3-phosphate + proton | cytosol | 2.7.1.30 | g.2087.peg.377 | -
glycerol-3-phosphate acyltransferase (C12:0) | Dodecanoyl-ACP (n-C12:0ACP) + Glycerol 3-phosphate => 1-acyl-sn-glycerol 3-phosphate(2-) + acyl carrier protein | cytosol | 2.3.1.15 | g.2087.peg.3196 and g.2087.peg.3266 | -
1-tetradecanoyl-sn-glycerol 3-phosphate O-acyltransferase (n-C12:0) | 1-acyl-sn-glycerol 3-phosphate(2-) + Dodecanoyl-ACP (n-C12:0ACP) => acyl carrier protein + 1,2-didodecanoyl-sn-glycerol 3-phosphate | cytosol | 2.3.1.51 | g.2087.peg.3071 or g.2087.peg.1679 | -
CDP-diacylglycerol synthetase (n-C12:0) | CTP + proton + 1,2-didodecanoyl-sn-glycerol 3-phosphate => CDP-1,2-didodecanoylglycerol + Diphosphate | cytosol | 2.7.7.41 | g.2087.peg.3561 | -
Phosphatidylglycerol synthase (n-C12:0) | CDP-1,2-didodecanoylglycerol + Glycerol 3-phosphate => CMP + proton + Phosphatidylglycerophosphate (didodecanoyl, n-C12:0) | cytosol | 2.7.8.5 | g.2087.peg.3720 | -
phosphatidylglycerol phosphate phosphatase (n-C14:0) | Water + Phosphatidylglycerophosphate (didodecanoyl, n-C12:0) => Phosphatidylglycerol (didodecanoyl, n-C12:0) + hydrogenphosphate | cytosol | 3.1.3.27 | g.2087.peg.4765 or g.2087.peg.1163 or g.2087.peg.762 | -
Phosphatidylserine syntase (n-C12:0) | CDP-1,2-didodecanoylglycerol + L-serine => CMP + proton + phosphatidylserine (didodecanoyl, n-C12:0) | cytosol | 2.7.8.8 | g.2087.peg.257 or g.2087.peg.2496 | -
Phosphatidylserine decarboxylase (n-C12:0) | proton + phosphatidylserine (didodecanoyl, n-C12:0) => Carbon dioxide + phosphatidylethanolamine (didodecanoyl, n-C12:0) | cytosol | 4.1.1.65 | g.2087.peg.4860 | -
Lysophospholipase L1 (2-acylglycerophosphotidate, n-C12:0) | 1-acyl-sn-glycerol 3-phosphate(2-) + Water => laurate + Glycerol 3-phosphate + proton | cytosol | 3.1.1.5 | g.2087.peg.4514 or g.2087.peg.1076 | -
glycerol-3-phosphate acyltransferase (C14:0) | Glycerol 3-phosphate + Myristoyl-ACP (n-C14:0ACP) => 1-tetradecanoyl-sn-glycerol 3-phosphate + acyl carrier protein | cytosol | 2.3.1.15 | g.2087.peg.3266 and g.2087.peg.3196 | -
1-tetradecanoyl-sn-glycerol 3-phosphate O-acyltransferase (n-C14:0) | 1-tetradecanoyl-sn-glycerol 3-phosphate + Myristoyl-ACP (n-C14:0ACP) => acyl carrier protein + 1,2-ditetradecanoyl-sn-glycerol 3-phosphate | cytosol | 2.3.1.51 | g.2087.peg.1679 or g.2087.peg.3071 | -
Lysophospholipase L1 (2-acylglycerophosphotidate, n-C14:0) | 1-tetradecanoyl-sn-glycerol 3-phosphate + Water => Glycerol 3-phosphate + proton + tetradecanoate (n-C14:0) | cytosol | 3.1.1.5 | g.2087.peg.4514 or g.2087.peg.1076 | -
glycerol-3-phosphate acyltransferase (C14:1) | Glycerol 3-phosphate + cis-tetradec-7-enoyl-[acyl-carrier protein] (n-C14:1) => 1-tetradec-7-enoyl-sn-glycerol 3-phosphate + acyl carrier protein | cytosol | 2.3.1.15 | g.2087.peg.3266 and g.2087.peg.3196 | -
1-tetradec-7-enoyl-sn-glycerol 3-phosphate O-acyltransferase (n-C14:1) | 1-tetradec-7-enoyl-sn-glycerol 3-phosphate + cis-tetradec-7-enoyl-[acyl-carrier protein] (n-C14:1) => acyl carrier protein + 1,2-ditetradec-7-enoyl-sn-glycerol 3-phosphate | cytosol | 2.3.1.51 | g.2087.peg.1679 or g.2087.peg.3071 | -
CDP-diacylglycerol synthetase (n-C14:1) | CTP + proton + 1,2-ditetradec-7-enoyl-sn-glycerol 3-phosphate => CDP-1,2-ditetradec-7-enoylglycerol + Diphosphate | cytosol | 2.7.7.41 | g.2087.peg.3561 | -
Phosphatidylglycerol synthase (n-C14:1) | CDP-1,2-ditetradec-7-enoylglycerol + Glycerol 3-phosphate => CMP + proton + Phosphatidylglycerophosphate (ditetradec-7-enoyl, n-C14:1) | cytosol | 2.7.8.5 | g.2087.peg.3720 | -
phosphatidylglycerol phosphate phosphatase (n-C14:1) | Water + Phosphatidylglycerophosphate (ditetradec-7-enoyl, n-C14:1) => Phosphatidylglycerol (ditetradec-7-enoyl, n-C14:1) + hydrogenphosphate | cytosol | 3.1.3.27 | g.2087.peg.762 or g.2087.peg.1163 or g.2087.peg.4765 | -
Phosphatidylserine syntase (n-C14:1) | CDP-1,2-ditetradec-7-enoylglycerol + L-serine => CMP + proton + phosphatidylserine (ditetradec-7-enoyl, n-C14:1) | cytosol | 2.7.8.8 | g.2087.peg.2496 or g.2087.peg.257 | -
Phosphatidylserine decarboxylase (n-C14:1) | proton + phosphatidylserine (ditetradec-7-enoyl, n-C14:1) => Carbon dioxide + phosphatidylethanolamine (ditetradec-7-enoyl, n-C14:1) | cytosol | 4.1.1.65 | g.2087.peg.4860 | -
Lysophospholipase L1 (2-acylglycerophosphotidate, n-C14:1) | 1-tetradec-7-enoyl-sn-glycerol 3-phosphate + Water => Glycerol 3-phosphate + proton + tetradecenoate (n-C14:1) | cytosol | 3.1.1.5 | g.2087.peg.4514 or g.2087.peg.1076 | -
glycerol-3-phosphate acyltransferase (C16:0) | Glycerol 3-phosphate + Palmitoyl-ACP (n-C16:0ACP) => 1-hexadecanoyl-sn-glycerol 3-phosphate + acyl carrier protein | cytosol | 2.3.1.15 | g.2087.peg.3196 and g.2087.peg.3266 | -
palmitoyl-1-acylglycerol-3-phosphate O-acyltransferase | 1-hexadecanoyl-sn-glycerol 3-phosphate + Palmitoyl-CoA (n-C16:0CoA) => Coenzyme A + 1,2-dihexadecanoyl-sn-glycerol 3-phosphate | cytosol | 2.3.1.51 | g.2087.peg.1679 or g.2087.peg.3071 | -
CDP-diacylglycerol synthetase (n-C16:0) | CTP + proton + 1,2-dihexadecanoyl-sn-glycerol 3-phosphate => CDP-1,2-dihexadecanoylglycerol + Diphosphate | cytosol | 2.7.7.41 | g.2087.peg.3561 | -
Phosphatidylglycerol synthase (n-C16:0) | CDP-1,2-dihexadecanoylglycerol + Glycerol 3-phosphate => CMP + proton + Phosphatidylglycerophosphate (dihexadecanoyl, n-C16:0) | cytosol | 2.7.8.5 | g.2087.peg.3720 | -
phosphatidylglycerol phosphate phosphatase (n-C16:0) | Water + Phosphatidylglycerophosphate (dihexadecanoyl, n-C16:0) => Phosphatidylglycerol (dihexadecanoyl, n-C16:0) + hydrogenphosphate | cytosol | 3.1.3.27 | g.2087.peg.762 or g.2087.peg.4765 or g.2087.peg.1163 | -
Phosphatidylserine syntase (n-C16:0) | CDP-1,2-dihexadecanoylglycerol + L-serine => CMP + proton + phosphatidylserine (dihexadecanoyl, n-C16:0) | cytosol | 2.7.8.8 | g.2087.peg.2496 or g.2087.peg.257 | -
Phosphatidylserine decarboxylase (n-C16:0) | proton + phosphatidylserine (dihexadecanoyl, n-C16:0) => Carbon dioxide + phosphatidylethanolamine (dihexadecanoyl, n-C16:0) | cytosol | 4.1.1.65 | g.2087.peg.4860 | -
1-hexadecanoyl-sn-glycerol 3-phosphate O-acyltransferase (n-C16:0) | 1-hexadecanoyl-sn-glycerol 3-phosphate + Palmitoyl-ACP (n-C16:0ACP) => acyl carrier protein + 1,2-dihexadecanoyl-sn-glycerol 3-phosphate | cytosol | 2.3.1.51 | g.2087.peg.3071 or g.2087.peg.1679 | -
Lysophospholipase L1 (2-acylglycerophosphotidate, n-C16:0) | 1-hexadecanoyl-sn-glycerol 3-phosphate + Water => Glycerol 3-phosphate + proton + Hexadecanoate (n-C16:0) | cytosol | 3.1.1.5 | g.2087.peg.1076 or g.2087.peg.4514 | -
glycerol-3-phosphate acyltransferase (C16:1) | Glycerol 3-phosphate + cis-hexadec-9-enoyl-[acyl-carrier protein] (n-C16:1) => 1-hexadec-9-enoyl-sn-glycerol 3-phosphate + acyl carrier protein | cytosol | 2.3.1.15 | g.2087.peg.3196 and g.2087.peg.3266 | -
1-hexadec-7-enoyl-sn-glycerol 3-phosphate O-acyltransferase (n-C16:1) | 1-hexadec-9-enoyl-sn-glycerol 3-phosphate + cis-hexadec-9-enoyl-[acyl-carrier protein] (n-C16:1) => acyl carrier protein + 1,2-dihexadec-9-enoyl-sn-glycerol 3-phosphate | cytosol | 2.3.1.51 | g.2087.peg.3071 or g.2087.peg.1679 | -
CDP-diacylglycerol synthetase (n-C16:1) | CTP + proton + 1,2-dihexadec-9-enoyl-sn-glycerol 3-phosphate => CDP-1,2-dihexadec-9-enoylglycerol + Diphosphate | cytosol | 2.7.7.41 | g.2087.peg.3561 | -
Phosphatidylglycerol synthase (n-C16:1) | CDP-1,2-dihexadec-9-enoylglycerol + Glycerol 3-phosphate => CMP + proton + Phosphatidylglycerophosphate (dihexadec-9-enoyl, n-C16:1) | cytosol | 2.7.8.5 | g.2087.peg.3720 | -
phosphatidylglycerol phosphate phosphatase (n-C16:1) | Water + Phosphatidylglycerophosphate (dihexadec-9-enoyl, n-C16:1) => Phosphatidylglycerol (dihexadec-9-enoyl, n-C16:1) + hydrogenphosphate | cytosol | 3.1.3.27 | g.2087.peg.762 or g.2087.peg.4765 or g.2087.peg.1163 | -
Phosphatidylserine syntase (n-C16:1) | CDP-1,2-dihexadec-9-enoylglycerol + L-serine => CMP + proton + phosphatidylserine (dihexadec-9-enoyl, n-C16:1) | cytosol | 2.7.8.8 | g.2087.peg.2496 or g.2087.peg.257 | -
Phosphatidylserine decarboxylase (n-C16:1) | proton + phosphatidylserine (dihexadec-9-enoyl, n-C16:1) => Carbon dioxide + phosphatidylethanolamine (dihexadec-9enoyl, n-C16:1) | cytosol | 4.1.1.65 | g.2087.peg.4860 | -
Lysophospholipase L1 (2-acylglycerophosphotidate, n-C16:1) | 1-hexadec-9-enoyl-sn-glycerol 3-phosphate + Water => Glycerol 3-phosphate + proton + Hexadecenoate (n-C16:1) | cytosol | 3.1.1.5 | g.2087.peg.4514 or g.2087.peg.1076 | -
glycerol-3-phosphate acyltransferase (C18:0) | Glycerol 3-phosphate + Octadecanoyl-ACP (n-C18:0ACP) => 1-octadecanoyl-sn-glycerol 3-phosphate + acyl carrier protein | cytosol | 2.3.1.15 | g.2087.peg.3196 and g.2087.peg.3266 | -
stearoyl-1-acylglycerol-3-phosphate O-acyltransferase | 1-octadecanoyl-sn-glycerol 3-phosphate + Stearoyl-CoA (n-C18:0CoA) => Coenzyme A + 1,2-dioctadecanoyl-sn-glycerol 3-phosphate | cytosol | 2.3.1.51 | g.2087.peg.1679 or g.2087.peg.3071 | -
CDP-diacylglycerol synthetase (n-C18:0) | CTP + proton + 1,2-dioctadecanoyl-sn-glycerol 3-phosphate => CDP-1,2-dioctadecanoylglycerol + Diphosphate | cytosol | 2.7.7.41 | g.2087.peg.3561 | -
Phosphatidylglycerol synthase (n-C18:0) | CDP-1,2-dioctadecanoylglycerol + Glycerol 3-phosphate => CMP + proton + Phosphatidylglycerophosphate (dioctadecanoyl, n-C18:0) | cytosol | 2.7.8.5 | g.2087.peg.3720 | -
phosphatidylglycerol phosphate phosphatase (n-C18:0) | Water + Phosphatidylglycerophosphate (dioctadecanoyl, n-C18:0) => Phosphatidylglycerol (dioctadecanoyl, n-C18:0) + hydrogenphosphate | cytosol | 3.1.3.27 | g.2087.peg.762 or g.2087.peg.4765 or g.2087.peg.1163 | -
Phosphatidylserine syntase (n-C18:0) | CDP-1,2-dioctadecanoylglycerol + L-serine => CMP + proton + phosphatidylserine (dioctadecanoyl, n-C18:0) | cytosol | 2.7.8.8 | g.2087.peg.257 or g.2087.peg.2496 | -
Phosphatidylserine decarboxylase (n-C18:0) | proton + phosphatidylserine (dioctadecanoyl, n-C18:0) => Carbon dioxide + phosphatidylethanolamine (dioctadecanoyl, n-C18:0) | cytosol | 4.1.1.65 | g.2087.peg.4860 | -
Phosphatidate phosphatase (n-C18:0) | Water + 1,2-dioctadecanoyl-sn-glycerol 3-phosphate => 1,2-Diacyl-sn-glycerol (dioctadecanoyl, n-C18:0) + hydrogenphosphate | cytosol | 3.1.3.4 | - | -
1-octadecanoyl-sn-glycerol 3-phosphate O-acyltransferase (n-C18:0) | 1-octadecanoyl-sn-glycerol 3-phosphate + Octadecanoyl-ACP (n-C18:0ACP) => acyl carrier protein + 1,2-dioctadecanoyl-sn-glycerol 3-phosphate | cytosol | 2.3.1.51 | g.2087.peg.1679 or g.2087.peg.3071 | -
Lysophospholipase L1 (2-acylglycerophosphotidate, n-C18:0) | 1-octadecanoyl-sn-glycerol 3-phosphate + Water => Glycerol 3-phosphate + proton + octadecanoate (n-C18:0) | cytosol | 3.1.1.5 | g.2087.peg.1076 or g.2087.peg.4514 | -
glycerol-3-phosphate acyltransferase (C18:1) | Glycerol 3-phosphate + cis-octadec-11-enoyl-[acyl-carrier protein] (n-C18:1) => 1-octadec-11-enoyl-sn-glycerol 3-phosphate + acyl carrier protein | cytosol | 2.3.1.15 | g.2087.peg.3266 and g.2087.peg.3196 | -
1-octadec-7-enoyl-sn-glycerol 3-phosphate O-acyltransferase (n-C18:1) | 1-octadec-11-enoyl-sn-glycerol 3-phosphate + cis-octadec-11-enoyl-[acyl-carrier protein] (n-C18:1) => acyl carrier protein + 1,2-dioctadec-11-enoyl-sn-glycerol 3-phosphate | cytosol | 2.3.1.51 | g.2087.peg.1679 or g.2087.peg.3071 | -
CDP-diacylglycerol synthetase (n-C18:1) | CTP + proton + 1,2-dioctadec-11-enoyl-sn-glycerol 3-phosphate => CDP-1,2-dioctadec-11-enoylglycerol + Diphosphate | cytosol | 2.7.7.41 | g.2087.peg.3561 | -
Phosphatidylglycerol synthase (n-C18:1) | CDP-1,2-dioctadec-11-enoylglycerol + Glycerol 3-phosphate => CMP + proton + Phosphatidylglycerophosphate (dioctadec-11-enoyl, n-C18:1) | cytosol | 2.7.8.5 | g.2087.peg.3720 | -
phosphatidylglycerol phosphate phosphatase (n-C18:1) | Water + Phosphatidylglycerophosphate (dioctadec-11-enoyl, n-C18:1) => Phosphatidylglycerol (dioctadec-11-enoyl, n-C18:1) + hydrogenphosphate | cytosol | 3.1.3.27 | g.2087.peg.4765 or g.2087.peg.1163 or g.2087.peg.762 | -
Phosphatidylserine syntase (n-C18:1) | CDP-1,2-dioctadec-11-enoylglycerol + L-serine => CMP + proton + phosphatidylserine (dioctadec-11-enoyl, n-C18:1) | cytosol | 2.7.8.8 | g.2087.peg.257 or g.2087.peg.2496 | -
Phosphatidylserine decarboxylase (n-C18:1) | proton + phosphatidylserine (dioctadec-11-enoyl, n-C18:1) => Carbon dioxide + phosphatidylethanolamine (dioctadec-11-enoyl, n-C18:1) | cytosol | 4.1.1.65 | g.2087.peg.4860 | -
Lysophospholipase L1 (2-acylglycerophosphotidate, n-C18:1) | 1-octadec-11-enoyl-sn-glycerol 3-phosphate + Water => Glycerol 3-phosphate + proton + octadecenoate (n-C18:1) | cytosol | 3.1.1.5 | g.2087.peg.1076 or g.2087.peg.4514 | -
anteisopentadecanoyl-glycerol-3-phosphate O-acyltransferase | fa4coa,Anteiso-C15:0 CoA Anteisopentadecanoyl-CoA + Glycerol 3-phosphate + proton => 1-anteisopentadecanoyl-sn-glycerol 3-phosphate (12-methyl-tetradecanoyl, anteiso-C15) + Coenzyme A | cytosol | 2.3.1.15 | g.2087.peg.3266 and g.2087.peg.3196 | -
anteisopentadecanoyl-1-acylglycerol-3-phosphate O-acyltransferase | 1-anteisopentadecanoyl-sn-glycerol 3-phosphate (12-methyl-tetradecanoyl, anteiso-C15) + fa4coa,Anteiso-C15:0 CoA Anteisopentadecanoyl-CoA => Coenzyme A + proton + 1,2-dianteisopentadecanoyl-sn-glycerol 3-phosphate (12-methyl-tetradecanoyl, anteiso-C15) | cytosol | 2.3.1.51 | g.2087.peg.3071 or g.2087.peg.1679 | -
anteisopentadecanoyl-phosphatidate cytidylyltransferase | CTP + proton + 1,2-dianteisopentadecanoyl-sn-glycerol 3-phosphate (12-methyl-tetradecanoyl, anteiso-C15) => CDP-1,2-dianteisopentadecanoylglycerol (12-methyl-tetradecanoyl, anteiso-C15) + Diphosphate | cytosol | 2.7.7.41 | g.2087.peg.3561 | -
anteisopentadecanoyl-CDPdiacylglycerolsn-glycerol-3-phosphate 3-phosphatidyltransferase | CDP-1,2-dianteisopentadecanoylglycerol (12-methyl-tetradecanoyl, anteiso-C15) + Glycerol 3-phosphate => CMP + proton + Phosphatidylglycerophosphate (12-methyl-tetradecanoyl, anteiso-C15) | cytosol | 2.7.8.5 | g.2087.peg.3720 | -
anteisopentadecanoyl-Phosphatidylglycerophosphate phosphohydrolase | Water + Phosphatidylglycerophosphate (12-methyl-tetradecanoyl, anteiso-C15) => Phosphatidylglycerol (12-methyl-tetradecanoyl, anteiso-C15) + hydrogenphosphate | cytosol | 3.1.3.27 | g.2087.peg.762 or g.2087.peg.4765 or g.2087.peg.1163 | -
anteisopentadecanoyl-CDPdiacylglycerol-serine O-phosphatidyltransferase | CDP-1,2-dianteisopentadecanoylglycerol (12-methyl-tetradecanoyl, anteiso-C15) + L-serine => CMP + proton + Phosphatidylserine (12-methyl-tetradecanoyl, anteiso-C15) | cytosol | 2.7.8.8 | g.2087.peg.257 or g.2087.peg.2496 | -
anteisopentadecanoyl-phosphatidylserine decarboxylase | proton + Phosphatidylserine (12-methyl-tetradecanoyl, anteiso-C15) => Carbon dioxide + Phosphatidylethanolamine (12-methyl-tetradecanoyl, anteiso-C15) | cytosol | 4.1.1.65 | g.2087.peg.4860 | -
anteisoheptadecanoyl-glycerol-3-phosphate O-acyltransferase | fa12coa,Anteiso-C17:0 CoA Anteisoheptadecanoyl-CoA + Glycerol 3-phosphate => 1-anteisoheptadecanoyl-sn-glycerol 3-phosphate (14-methyl-hexadecanoyl, anteiso-C17) + Coenzyme A | cytosol | 2.3.1.15 | g.2087.peg.3196 and g.2087.peg.3266 | -
anteisoheptadecanoyl-1-acylglycerol-3-phosphate O-acyltransferase | 1-anteisoheptadecanoyl-sn-glycerol 3-phosphate (14-methyl-hexadecanoyl, anteiso-C17) + fa12coa,Anteiso-C17:0 CoA Anteisoheptadecanoyl-CoA => Coenzyme A + 1,2-dianteisoheptadecanoyl-sn-glycerol 3-phosphate (14-methyl-hexadecanoyl, anteiso-C17) | cytosol | 2.3.1.51 | g.2087.peg.3071 or g.2087.peg.1679 | -
anteisoheptadecanoyl-phosphatidate cytidylyltransferase | CTP + proton + 1,2-dianteisoheptadecanoyl-sn-glycerol 3-phosphate (14-methyl-hexadecanoyl, anteiso-C17) => CDP-1,2-dianteisoheptadecanoylglycerol (14-methyl-hexadecanoyl, anteiso-C17) + Diphosphate | cytosol | 2.7.7.41 | g.2087.peg.3561 | -
anteisoheptadecanoyl-CDPdiacylglycerolsn-glycerol-3-phosphate 3-phosphatidyltransferase | CDP-1,2-dianteisoheptadecanoylglycerol (14-methyl-hexadecanoyl, anteiso-C17) + Glycerol 3-phosphate => CMP + proton + Phosphatidylglycerophosphate (14-methyl-hexadecanoyl, anteiso-C17) | cytosol | 2.7.8.5 | g.2087.peg.3720 | -

Subsystem: Glycerophospholipid metabolism